One subsystem of KEGG-1 (Salb-GEM), a genome-scale metabolic model of Streptomyces albus J1074: 44 reactions and 59 genes.

1. ATP:L-aspartate 4-phosphotransferase, EC 2.7.2.4
   ATP + L-Aspartate <=> ADP + 4-Phospho-L-aspartate  (system)
   Genes: WP_008413895.1
   Note: Included by getKEGGModelFromOrganism (using HMMs)

2. L-Aspartate-4-semialdehyde:NADP+ oxidoreductase (phosphorylating), EC 1.2.1.11
   NADP+ + Orthophosphate + L-Aspartate 4-semialdehyde <=> NADPH + H+ + 4-Phospho-L-aspartate  (system)
   Genes: WP_003949609.1 or WP_003948068.1
   Note: Included by getKEGGModelFromOrganism (using HMMs)

3. O-phospho-L-serine phosphohydrolase, EC 3.1.3.3
   H2O + O-Phospho-L-serine <=> Orthophosphate + L-Serine  (system)
   Genes: WP_003947369.1
   Note: Included by getKEGGModelFromOrganism (using HMMs)

4. L-serine ammonia-lyase, EC 4.3.1.17, 4.3.1.19
   L-Serine <=> Ammonia + Pyruvate  (system)
   Genes: WP_003950985.1 or WP_003948331.1 or WP_003950055.1 or WP_003949091.1 or WP_003952269.1
   Note: Included by getKEGGModelFromOrganism (using HMMs)

5. L-Serine:pyruvate aminotransferase, EC 2.6.1.51
   Pyruvate + L-Serine <=> L-Alanine + Hydroxypyruvate  (system)
   Genes: WP_003947419.1
   Note: Included by getKEGGModelFromOrganism (using HMMs)

6. L-Serine:glyoxylate aminotransferase, EC 2.6.1.45
   Glyoxylate + L-Serine <=> Glycine + Hydroxypyruvate  (system)
   Genes: WP_003947419.1
   Note: Included by getKEGGModelFromOrganism (using HMMs)

7. glycine:oxygen oxidoreductase (deaminating);, EC 1.4.3.3, 1.4.3.19
   H2O + Oxygen + Glycine <=> Ammonia + Hydrogen peroxide + Glyoxylate  (system)
   Genes: WP_003952058.1
   Note: Included by getKEGGModelFromOrganism (using HMMs)

8. Glycine:2-oxoglutarate aminotransferase, EC 2.6.1.4, 2.6.1.44
   2-Oxoglutarate + Glycine <=> L-Glutamate + Glyoxylate  (system)
   Genes: WP_003947419.1
   Note: Included by getKEGGModelFromOrganism (using HMMs)

9. 3-Phosphoserine:2-oxoglutarate aminotransferase, EC 2.6.1.52
   2-Oxoglutarate + O-Phospho-L-serine <=> L-Glutamate + 3-Phosphonooxypyruvate  (system)
   Genes: WP_003950056.1
   Note: Included by getKEGGModelFromOrganism (using HMMs)

10. L-2,4-diaminobutyrate:2-oxoglutarate 4-aminotransferase, EC 2.6.1.76
   L-Glutamate + L-Aspartate 4-semialdehyde <=> 2-Oxoglutarate + L-2,4-Diaminobutanoate  (system)
   Genes: WP_003947421.1 or WP_003951150.1 or WP_015506991.1 or WP_003949839.1
   Note: Included by getKEGGModelFromOrganism (using HMMs)

11. rxn07840, EC 1.14.11.55
   Oxygen + 2-Oxoglutarate + Ectoine <=> CO2 + Succinate + 5-Hydroxyectoine  (system)
   Genes: WP_003947423.1
   Note: Included by getKEGGModelFromOrganism (using HMMs)

12. acetyl-CoA:L-2,4-diaminobutanoate N4-acetyltransferase, EC 2.3.1.178
   Acetyl-CoA + L-2,4-Diaminobutanoate <=> CoA + N(gamma)-Acetyldiaminobutyrate  (system)
   Genes: WP_008412174.1
   Note: Included by getKEGGModelFromOrganism (using HMMs)

13. Ectoine hydro-lyase, EC 4.2.1.108
   N(gamma)-Acetyldiaminobutyrate <=> H2O + Ectoine  (system)
   Genes: WP_003947422.1
   Note: Included by getKEGGModelFromOrganism (using HMMs)

14. L-2,4-diaminobutanoate carboxy-lyase, EC 4.1.1.86
   L-2,4-Diaminobutanoate <=> CO2 + 1,3-Diaminopropane  (system)
   Genes: WP_003948186.1 or WP_015508045.1
   Note: Included by getKEGGModelFromOrganism (using HMMs)

15. 3-Phospho-D-glycerate:NAD+ 2-oxidoreductase, EC 1.1.1.95
   NAD+ + 3-Phospho-D-glycerate <=> NADH + H+ + 3-Phosphonooxypyruvate  (system)
   Genes: WP_050777421.1 or WP_015507442.1 or WP_015507062.1
   Note: Included by getKEGGModelFromOrganism (using HMMs)

16. Acetyl-CoA:glycine C-acetyltransferase, EC 2.3.1.29
   Acetyl-CoA + Glycine <=> CoA + L-2-Amino-3-oxobutanoic acid  (system)
   Genes: WP_003946459.1
   Note: Included by getKEGGModelFromOrganism (using HMMs)

17. L-2-amino-3-oxobutanoate decarboxylation (spontaneous), EC 1.1.1.381
   L-2-Amino-3-oxobutanoic acid => CO2 + Aminoacetone  (system)
   Note: Included by getKEGGModelFromOrganism (using HMMs). Spontaneous reaction

18. aminoacetone:oxygen oxidoreductase(deaminating), EC 1.4.3.4, 1.4.3.21
   H2O + Oxygen + Aminoacetone => Ammonia + Hydrogen peroxide + Methylglyoxal  (system)
   Genes: WP_003946898.1
   Note: Included by getKEGGModelFromOrganism (using HMMs)

19. L-threonine acetaldehyde-lyase (glycine-forming), EC 4.1.2.5, 4.1.2.48
   L-Threonine <=> Glycine + Acetaldehyde  (system)
   Genes: WP_003952259.1
   Note: Included by getKEGGModelFromOrganism (using HMMs)

20. 5,10-Methylenetetrahydrofolate:glycine hydroxymethyltransferase, EC 2.1.2.1
   H2O + Glycine + 5,10-Methylenetetrahydrofolate <=> L-Serine + Tetrahydrofolate  (system)
   Genes: WP_003950986.1
   Note: Included by getKEGGModelFromOrganism (using HMMs)

21. L-serine hydro-lyase (adding hydrogen sulfide, L-cysteine-forming), EC 4.2.1.22
   L-Serine + Hydrogen sulfide <=> H2O + L-Cysteine  (system)
   Genes: WP_003950369.1
   Note: Included by getKEGGModelFromOrganism (using HMMs)

22. L-cystathionine cysteine-lyase (deaminating; 2-oxobutanoate-forming), EC 4.4.1.1
   H2O + L-Cystathionine <=> Ammonia + L-Cysteine + 2-Oxobutanoate  (system)
   Genes: WP_003948335.1 or WP_015507527.1
   Note: Included by getKEGGModelFromOrganism (using HMMs)

23. L-threonine ammonia-lyase (2-oxobutanoate-forming), EC 4.3.1.19
   L-Threonine <=> Ammonia + 2-Oxobutanoate  (system)
   Genes: WP_003948331.1 or WP_003950055.1 or WP_003949091.1 or WP_003952269.1
   Note: Included by getKEGGModelFromOrganism (using HMMs)

24. L-serine hydro-lyase (adding homocysteine; L-cystathionine-forming), EC 4.2.1.22
   L-Serine + L-Homocysteine <=> H2O + L-Cystathionine  (system)
   Genes: WP_003950369.1
   Note: Included by getKEGGModelFromOrganism (using HMMs)

25. L-serine hydro-lyase [adding 1-C-(indol-3-yl)glycerol 3-phosphate; L-tryptophan and glyceraldehyde-3-phosphate-forming], EC 4.2.1.20
   L-Serine + Indoleglycerol phosphate <=> H2O + L-Tryptophan + D-Glyceraldehyde 3-phosphate  (system)
   Genes: WP_003947535.1 or WP_008406335.1 or WP_003947536.1
   Note: Included by getKEGGModelFromOrganism (using HMMs)

26. S-aminomethyldihydrolipoylprotein:(6S)-tetrahydrofolate aminomethyltransferase (ammonia-forming), EC 2.1.2.10
   Tetrahydrofolate + S-Aminomethyldihydrolipoylprotein <=> Ammonia + 5,10-Methylenetetrahydrofolate + Dihydrolipoylprotein  (system)
   Genes: WP_003950988.1
   Note: Included by getKEGGModelFromOrganism (using HMMs)

27. dihydrolipoylprotein:NAD+ oxidoreductase, EC 1.8.1.4
   NAD+ + Dihydrolipoylprotein => NADH + H+ + Lipoylprotein  (system)
   Genes: WP_003951668.1 or WP_008411127.1 or WP_003947675.1 or WP_003946713.1
   Note: Included by getKEGGModelFromOrganism (using HMMs)

28. glycine:lipoylprotein oxidoreductase (decarboxylating and acceptor-aminomethylating), EC 1.4.4.2
   Glycine + Lipoylprotein <=> CO2 + S-Aminomethyldihydrolipoylprotein  (system)
   Genes: WP_003946920.1
   Note: Included by getKEGGModelFromOrganism (using HMMs)

29. L-allo-threonine acetaldehyde-lyase (glycine-forming), EC 4.1.2.48, 4.1.2.49
   L-Allothreonine <=> Glycine + Acetaldehyde  (system)
   Genes: WP_003952259.1
   Note: Included by getKEGGModelFromOrganism (using HMMs)

30. D-Glycerate:NAD+ 2-oxidoreductase, EC 1.1.1.26, 1.1.1.29, 1.1.1.81
   NAD+ + D-Glycerate <=> NADH + H+ + Hydroxypyruvate  (system)
   Genes: WP_015507442.1 or WP_003950618.1
   Note: Included by getKEGGModelFromOrganism (using HMMs)

31. D-Glycerate:NADP+ 2-oxidoreductase, EC 1.1.1.79, 1.1.1.81
   NADP+ + D-Glycerate <=> NADPH + H+ + Hydroxypyruvate  (system)
   Genes: WP_003950618.1
   Note: Included by getKEGGModelFromOrganism (using HMMs)

32. choline:oxygen 1-oxidoreductase, EC 1.1.3.17
   Oxygen + Choline <=> Hydrogen peroxide + Betaine aldehyde  (system)
   Genes: WP_003948488.1
   Note: Included by getKEGGModelFromOrganism (using HMMs)

33. p-cumic alcohol:NAD+ oxidoreductase, EC 1.2.1.8
   H2O + NAD+ + Betaine aldehyde <=> NADH + 2 H+ + Betaine  (system)
   Genes: WP_003948365.1 or WP_003951158.1 or WP_008410350.1 or WP_008409424.1 or WP_008410488.1 or WP_003951987.1 or WP_003948551.1 or WP_003951171.1
   Note: Included by getKEGGModelFromOrganism (using HMMs)

34. p-Cumic alcohol:NADP+ oxidoreductase, EC 1.2.1.8
   H2O + NADP+ + Betaine aldehyde <=> NADPH + 2 H+ + Betaine  (system)
   Genes: WP_003948365.1 or WP_003951158.1 or WP_008410350.1 or WP_008409424.1 or WP_008410488.1 or WP_003951987.1 or WP_003948551.1 or WP_003951171.1
   Note: Included by getKEGGModelFromOrganism (using HMMs)

35. betaine aldehyde:oxygen oxidoreductase, EC 1.1.3.17
   H2O + Oxygen + Betaine aldehyde <=> Hydrogen peroxide + Betaine  (system)
   Genes: WP_003948488.1
   Note: Included by getKEGGModelFromOrganism (using HMMs)

36. choline:acceptor 1-oxidoreductase, EC 1.1.99.1
   Acceptor + Choline => Reduced acceptor + Betaine aldehyde  (system)
   Genes: WP_003948488.1
   Note: Included by getKEGGModelFromOrganism (using HMMs)

37. ATP:L-homoserine O-phosphotransferase, EC 2.7.1.39
   ATP + L-Homoserine <=> ADP + O-Phospho-L-homoserine  (system)
   Genes: WP_003950864.1
   Note: Included by getKEGGModelFromOrganism (using HMMs)

38. O-phospho-L-homoserine phosphate-lyase (adding water;L-threonine-forming), EC 4.2.3.1
   H2O + O-Phospho-L-homoserine <=> Orthophosphate + L-Threonine  (system)
   Genes: WP_003950863.1 or WP_030770559.1
   Note: Included by getKEGGModelFromOrganism (using HMMs)

39. L-threonine:NAD+ oxidoreductase, EC 1.1.1.103
   NAD+ + L-Threonine => NADH + H+ + L-2-Amino-3-oxobutanoic acid  (system)
   Genes: WP_003951372.1
   Note: Included by getKEGGModelFromOrganism (using HMMs)

40. L-Homoserine:NAD+ oxidoreductase, EC 1.1.1.3
   NAD+ + L-Homoserine <=> NADH + H+ + L-Aspartate 4-semialdehyde  (system)
   Genes: WP_078485248.1
   Note: Included by getKEGGModelFromOrganism (using HMMs)

41. L-homoserine:NADP+ oxidoreductase, EC 1.1.1.3
   NADP+ + L-Homoserine <=> NADPH + H+ + L-Aspartate 4-semialdehyde  (system)
   Genes: WP_078485248.1
   Note: Included by getKEGGModelFromOrganism (using HMMs)

42. ATP:(R)-glycerate 2-phosphotransferase, EC 2.7.1.165
   ATP + D-Glycerate <=> ADP + 2-Phospho-D-glycerate  (system)
   Genes: WP_037630235.1 or WP_008415139.1
   Note: Included by getKEGGModelFromOrganism (using HMMs)

43. D-phosphoglycerate 2,3-phosphomutase, EC 5.4.2.11, 5.4.2.12
   2-Phospho-D-glycerate <=> 3-Phospho-D-glycerate  (system)
   Genes: WP_003948988.1
   Note: Included by getKEGGModelFromOrganism (using HMMs)

44. L-allo-threonine:NADP+ 3-oxidoreductase, EC 1.1.1.381
   NADP+ + L-Allothreonine => NADPH + H+ + L-2-Amino-3-oxobutanoic acid  (system)
   Genes: WP_003948818.1
   Note: Included by getKEGGModelFromOrganism (using HMMs)

Genes: WP_003950985.1, WP_003948331.1, WP_003950055.1, WP_003949091.1, WP_003952269.1, WP_003952058.1, WP_003946459.1, WP_003947419.1, WP_008413895.1, WP_003947369.1, WP_003952259.1, WP_003950369.1, WP_003950986.1, WP_003948335.1, WP_015507527.1, WP_003948488.1, WP_015507442.1, WP_003950618.1, WP_003951372.1, WP_003950863.1, WP_030770559.1, WP_050777421.1, WP_015507062.1, WP_003948988.1, WP_003950864.1, WP_078485248.1, WP_003949609.1, WP_003948068.1, WP_003946898.1, WP_003948365.1, WP_003951158.1, WP_008410350.1, WP_008409424.1, WP_008410488.1, WP_003951987.1, WP_003948551.1, WP_003951171.1, WP_003947535.1, WP_008406335.1, WP_003947536.1, WP_003946920.1, WP_003951668.1, WP_008411127.1, WP_003947675.1, WP_003946713.1, WP_003950988.1, WP_003950056.1, WP_003947421.1, WP_003951150.1, WP_015506991.1, WP_003949839.1, WP_008412174.1, WP_003947422.1, WP_003948186.1, WP_015508045.1, WP_003947423.1, WP_037630235.1, WP_008415139.1, WP_003948818.1

Subsystem: Glycine, serine and threonine metabolism